ecoli_k12_genome (kshitijtandon/fisabio-gapseq-workshop): pyrimidine ribonucleosides salvage I
Organism: an organism or community that the file does not name
22 reactions and 2 genes.

1. ATP:cytidine 5'-phosphotransferase (rxn00365_c0), EC 2.7.1.48
   ATP + Cytidine → H+ + ADP + CMP  (cytosol)
   Genes: NP_416570.2

2. UTP:cytidine 5'-phosphotransferase (rxn00368_c0), EC 2.7.1.48
   UTP + Cytidine → H+ + UDP + CMP  (cytosol)
   Genes: NP_416570.2

3. GTP:cytidine 5'-phosphotransferase (rxn00369_c0), EC 2.7.1.48
   GTP + Cytidine → H+ + GDP + CMP  (cytosol)
   Genes: NP_416570.2

4. ITP:cytidine 5'-phosphotransferase (rxn00707_c0), EC 2.7.1.48
   Cytidine + ITP → H+ + CMP + IDP  (cytosol)
   Genes: NP_416570.2

5. dATP:cytidine 5'-phosphotransferase (rxn01128_c0), EC 2.7.1.48
   Cytidine + dATP → H+ + CMP + dADP  (cytosol)
   Genes: NP_416570.2

6. Cytidine aminohydrolase (rxn01368_c0), EC 3.5.4.5, 3.5.4.14
   H2O + H+ + Cytidine → NH3 + Uridine  (cytosol)
   Genes: NP_416648.1

7. ATP:uridine 5'-phosphotransferase (rxn00709_c0), EC 2.7.1.48
   ATP + Uridine → H+ + ADP + UMP  (cytosol)
   Genes: NP_416570.2

8. UTP:uridine 5'-phosphotransferase (rxn00712_c0), EC 2.7.1.48
   UTP + Uridine → H+ + UDP + UMP  (cytosol)
   Genes: NP_416570.2

9. GTP:uridine 5'-phosphotransferase (rxn00713_c0), EC 2.7.1.48
   GTP + Uridine → H+ + UMP + GDP  (cytosol)
   Genes: NP_416570.2

10. ITP:uridine 5'-phosphotransferase (rxn00715_c0), EC 2.7.1.48
   ITP + Uridine → H+ + UMP + IDP  (cytosol)
   Genes: NP_416570.2

11. dATP:uridine 5'-phosphotransferase (rxn01129_c0), EC 2.7.1.48
   Uridine + dATP → H+ + UMP + dADP  (cytosol)
   Genes: NP_416570.2

12. dGTP:uridine 5'-phosphotransferase (rxn01370_c0), EC 2.7.1.48
   Uridine + dGTP → H+ + UMP + dGDP  (cytosol)
   Genes: NP_416570.2

13. dTTP:uridine 5'-phosphotransferase (rxn01516_c0), EC 2.7.1.48
   Uridine + TTP → H+ + UMP + dTDP  (cytosol)
   Genes: NP_416570.2

14. dCTP:uridine 5'-phosphotransferase (rxn01674_c0), EC 2.7.1.48
   Uridine + dCTP → H+ + UMP + dCDP  (cytosol)
   Genes: NP_416570.2

15. dUTP:uridine 5'-phosphotransferase (rxn01679_c0), EC 2.7.1.48
   Uridine + dUTP → H+ + UMP + dUDP  (cytosol)
   Genes: NP_416570.2

16. dGTP:cytidine 5'-phosphotransferase (rxn01510_c0), EC 2.7.1.48
   Cytidine + dGTP → H+ + CMP + dGDP  (cytosol)
   Genes: NP_416570.2

17. dTTP:cytidine 5'-phosphotransferase (rxn01515_c0), EC 2.7.1.48
   Cytidine + TTP → H+ + CMP + dTDP  (cytosol)
   Genes: NP_416570.2

18. dCTP:cytidine 5'-phosphotransferase (rxn01705_c0), EC 2.7.1.48
   Cytidine + dCTP → H+ + CMP + dCDP  (cytosol)
   Genes: NP_416570.2

19. dUTP:cytidine 5'-phosphotransferase (rxn01706_c0), EC 2.7.1.48
   Cytidine + dUTP → H+ + CMP + dUDP  (cytosol)
   Genes: NP_416570.2

20. Deoxycytidine aminohydrolase (rxn01800_c0), EC 3.5.4.5, 3.5.4.14
   H2O + H+ + Deoxycytidine → NH3 + Deoxyuridine  (cytosol)
   Genes: NP_416648.1

21. 5'-deoxy-5-fluorocytidine aminohydrolase (rxn11749_c0), EC 3.5.4.5, 3.5.4.14
   H2O + H+ + 5'-Deoxy-5-fluorocytidine → NH3 + Doxifluridine  (cytosol)
   Genes: NP_416648.1

22. ATP:5-fluorouridine 5'-phosphotransferase (rxn11760_c0), EC 2.7.1.48
   ATP + 5-Fluorouridine → ADP + 5-Fluorouridine monophosphate  (cytosol)
   Genes: NP_416570.2